One subsystem of 246787.511 (emmamglass/ProbioticsAndWomensHealth), a genome-scale metabolic model of Bacteroides cellulosilyticus: 4 reactions and 6 genes.
The model file names no subsystems; reactions are grouped by the subsystem or pathway that their identifiers have in BiGG, VMH, KEGG or MetaCyc, so a group may be only a fragment of its pathway.
Identifiers like ppy:PPE_03460 are KEGG genes, often of other species, which seem to stand in for this genome's matching genes.

- L-Ascorbate + Protein N-pros-phosphohistidine ⇌ L-Ascorbate 6-phosphate + Protein histidine in the cytosol. rxn07486 (EC 2.7.1.69), encoded by ppy:PPE_03460.
- H2O + L-Ascorbate 6-phosphate ⇌ 3-keto-L-gulonate-6-phosphate in the cytosol. L-ascorbate 6-phosphate lactonase (EC 3.1.1.-), encoded by acg:AWM71_03535.
- L-Galactose + NAD ⇌ L-Galactono-1,4-lactone + NADH + H+ in the cytosol. L-Galactose:Nad+ 1-Oxidoreductase (EC 1.1.1.122, 1.1.1.316), encoded by rhoz:GXP67_16440 or ppsc:EHS13_10495 or cohn:KCTCHS21_21120.
- L-Gulonolactone + H2O ⇌ Gulonate + H+ in the cytosol. L-Gulono-1,4-lactone lactonohydrolase (EC 3.1.1.17, 3.1.1.25), encoded by psl:Psta_4204.

Genes: ppy:PPE_03460, rhoz:GXP67_16440, ppsc:EHS13_10495, cohn:KCTCHS21_21120, acg:AWM71_03535, psl:Psta_4204

Subsystem: Ascorbate and aldarate metabolism